AGORA2 Ureaplasma parvum serovar 6 str ATCC 27818: genome-scale metabolic model of Ureaplasma parvum serovar 6 str ATCC 27818 (version 2.01)
AGORA2 reconstructs the metabolism of human-associated microbes: drafts from KBase/ModelSEED refined with the DEMETER pipeline (Heinken et al. 2023, PMID 36658342).

The model has 528 reactions, 562 metabolites and 260 genes. Metabolites by compartment: cytosol 479, extracellular space 83.

Subsystems (reactions, genes):
- Exchange/demand reaction: 89, 110
- Transport, extracellular: 86, 16
- Glycerophospholipid metabolism: 83, 16
- Fatty acid synthesis: 48, 0
- Nucleotide interconversion: 35, 20
- Peptide metabolism: 18, 3
- Glycolysis/gluconeogenesis: 11, 12
- NAD metabolism: 10, 10
- Folate metabolism: 9, 8
- Pentose phosphate pathway: 9, 9
- Purine catabolism: 8, 4
- Pyrimidine catabolism: 7, 6
- Vitamin B12 metabolism: 6, 0
- CoA synthesis: 6, 0
- Pyrimidine synthesis: 5, 8
- Ubiquinone and other terpenoid-quinone biosynthesis: 5, 0
- Fructose and mannose metabolism: 5, 3
- Sulfur metabolism: 5, 5
- Arginine and proline metabolism: 4, 13
- Fatty acid oxidation: 4, 1
- Pyruvate metabolism: 4, 5
- Nucleotide salvage pathway: 4, 5
- Miscellaneous: 4, 3
- Valine, leucine, and isoleucine metabolism: 4, 0
- Thiamine metabolism: 4, 2
- Methionine and cysteine metabolism: 3, 3
- Glutathione metabolism: 3, 4
- Reactions with no subsystem: 3, 8
- Xenobiotics metabolism: 3, 3
- Vitamin B2 metabolism: 3, 2
- Cell wall biosynthesis: 3, 3
- Vitamin A metabolism: 3, 2
- Propanoate metabolism: 3, 4
- Aminosugar metabolism: 2, 1
- Atrazine degradation: 2, 2
- Terpenoid backbone biosynthesis: 2, 2
- Starch and sucrose metabolism: 2, 3
- Glutamate metabolism: 2, 2
- Glycine, serine, alanine, and threonine metabolism: 2, 0
- Glyoxylate and dicarboxylate metabolism: 2, 2
- Pentose and glucuronate interconversions: 2, 3
- Alanine and aspartate metabolism: 1, 1
- Beta-alanine metabolism: 1, 2
- Drug metabolism: 1, 1
- Nitrogen metabolism: 1, 0
- Urea cycle: 1, 0
- tRNA Charging: 1, 1
- Arachidonic acid metabolism: 1, 1
- Bile acid synthesis: 1, 1
- Lipopolysaccharide biosynthesis: 1, 2
- Histone phosphorylation: 1, 2
- Vitamin B6 metabolism: 1, 0
- Oxidative phosphorylation: 1, 2
- Nucleotide sugar metabolism: 1, 2
- ROS detoxification: 1, 1
- Others: 1, 2